Nucleotide interconversion in Escherichia coli TW06591
Subsystem of AGORA2 Escherichia coli TW06591, a genome-scale metabolic model of Escherichia coli TW06591, version 2.01. It holds 77 reactions and 47 genes.

reaction | equation | compartment | EC | gene rule | PMID
2,3-Cyclic UMP 3-nucleotidohydrolase | 2,3-cyclic UMP(1-) + Water -> 3-UMP(2-) + proton | cytosol | 3.1.4.16 | ECTW06591_RS02135 | -
2,3-Cyclic CMP 3-nucleotidohydrolase | 2,3-Cyclic CMP + Water -> 3-cmp + proton | cytosol | 3.1.4.16 | ECTW06591_RS02135 | -
2,3-Cyclic AMP 3-nucleotidohydrolase | 2,3-Cyclic AMP + Water -> 3-AMP(2-) + proton | cytosol | 3.1.4.16 | ECTW06591_RS02135 | -
2,3-Cyclic GMP 3-nucleotidohydrolase | 2,3-Cyclic GMP + Water -> 3-GMP + proton | cytosol | 3.1.4.16 | ECTW06591_RS02135 | -
Adenylate Kinase | AMP + ATP <-> 2 ADP | cytosol | 2.7.4.3 | 1005515.3.295_17.peg | -
adenylate kinase (Inorganic triphosphate) | AMP + triphosphate(5-) <-> ADP + Diphosphate | cytosol | 2.7.4.3 | ECTW06591_RS23810 | -
Adentylate Kinase (GTP) | AMP + GTP <-> ADP + GDP | cytosol | 2.7.4.10, 2.7.4.4 | 1005515.3.295_17.peg | -
Adenylate Cyclase | ATP -> 3,5-cyclic AMP(1-) + Diphosphate | cytosol | 4.6.1.1 | (ECTW06591_RS08120 or ECTW06591_RS04010) or (ECTW06591_RS04010 or ECTW06591_RS08120) | -
ADPribose Diphosphatase | ADPribose + Water -> AMP + 2 proton + alpha-D-Ribose 5-phosphate | cytosol | 3.6.1.13 | ECTW06591_RS08190 | -
AMP nucleosidase | AMP + Water -> Adenine + alpha-D-Ribose 5-phosphate | cytosol | 3.2.2.4 | ECTW06591_RS13700 | -
adenine deaminase | Adenine + Water + proton -> Hypoxanthine + Ammonium | cytosol | 3.5.4.2 | ECTW06591_RS04885 | -
hypoxanthine dehydrogenase | Water + Hypoxanthine + Nicotinamide adenine dinucleotide -> proton + Nicotinamide adenine dinucleotide - reduced + Xanthine | cytosol | 1.17.1.4 | ECTW06591_RS24805 or ECTW06591_RS09050 or ECTW06591_RS09045 or ECTW06591_RS09040 | -
Purine-Nucleoside Phosphorylase (Xanthosine) | hydrogenphosphate + xanthosine <-> alpha-D-Ribose 1-phosphate + Xanthine | cytosol | 2.4.2.-, 2.4.2.1 | ECTW06591_RS01425 | -
Purine-Nucleoside Phosphorylase (Adenosine) | Adenosine + hydrogenphosphate <-> Adenine + alpha-D-Ribose 1-phosphate | cytosol | 2.4.2.1 | ECTW06591_RS01425 | -
Ap4A hydrolase | P(1),P(4)-bis(5-adenosyl) tetraphosphate(4-) + Water -> 2 ADP + 2 proton | cytosol | 3.6.1.41 | ECTW06591_RS01090 | -
3, 5-Bisphosphate Nucleotidase | Water + adenosine 3,5-bismonophosphate(4-) -> AMP + hydrogenphosphate | cytosol | 3.1.3.7, 3.1.3.97 | ECTW06591_RS02130 | -
ATPcytidine 5-Phosphotransferase | ATP + Cytidine -> ADP + CMP + proton | cytosol | 2.7.1.213, 2.7.1.48 | ECTW06591_RS13205 | -
cytidine kinase (GTP) | Cytidine + GTP -> CMP + GDP + proton | cytosol | 2.7.1.213, 2.7.1.48 | ECTW06591_RS13205 | -
Cytidylate Kinase (CMP) | ATP + CMP <-> ADP + CDP | cytosol | 2.7.4.14, 2.7.4.25 | ECTW06591_RS20965 | -
adenylate kinase (CTP) | AMP + CTP <-> ADP + CDP | cytosol | - | 1005515.3.295_17.peg | -
Nucleoside-Diphosphate Kinase (ATP:CDP) | ATP + CDP <-> ADP + CTP | cytosol | 2.7.4.6 | ECTW06591_RS10855 | -
dCTP deaminase | CTP + Water + proton -> Ammonium + UTP | cytosol | 3.5.4.13 | ECTW06591_RS13210 | -
CTP Synthase (NH3) | ATP + Ammonium + UTP -> ADP + CTP + 2 proton + hydrogenphosphate | cytosol | 6.3.4.2 | ECTW06591_RS09540 | -
ribonucleoside-triphosphate reductase (CTP) | CTP + Reduced thioredoxin -> dCTP + Water + Oxidized thioredoxin | cytosol | 1.17.4.2 | ECTW06591_RS02015 | -
adenylate kinase (dCTP) | AMP + dCTP <-> ADP + dCDP | cytosol | - | 1005515.3.295_17.peg | -
Cytidylate Kinase (dCMP) | ATP + dCMP <-> ADP + dCDP | cytosol | 2.7.4.13, 2.7.4.14, 2.7.4.25 | ECTW06591_RS20965 | -
Nucleoside-Diphosphate Kinase (ATP:dCDP) | ATP + dCDP <-> ADP + dCTP | cytosol | 2.7.4.6 | ECTW06591_RS10855 | -
dCTP deaminase | dCTP + Water + proton -> dUTP + Ammonium | cytosol | 3.5.4.13 | ECTW06591_RS13210 | -
adenylate kinase (dUTP) | AMP + dUTP <-> ADP + dUDP | cytosol | - | 1005515.3.295_17.peg | -
Nucleoside-Diphosphate Kinase (ATP:dUDP) | ATP + dUDP <-> ADP + dUTP | cytosol | 2.7.4.6 | ECTW06591_RS10855 | -
UTPcytidine 5-phosphotransferase | Cytidine + UTP -> CMP + proton + UDP | cytosol | 2.7.1.48 | ECTW06591_RS13205 | -
Nucleoside-Diphosphate Kinase (ATP:UDP) | ATP + UDP <-> ADP + UTP | cytosol | 2.7.4.6 | 1005515.3.3146_16.peg | -
ribonucleoside-triphosphate reductase (UTP) | Reduced thioredoxin + UTP -> dUTP + Water + Oxidized thioredoxin | cytosol | 1.17.4.2 | ECTW06591_RS02015 | -
Uridine triphosphate:AMP phosphotransferase | AMP + UTP <-> ADP + UDP | cytosol | 2.7.4.10 | 1005515.3.295_17.peg | -
Ribonucleoside-Diphosphate Reductase (CDP) | CDP + Reduced thioredoxin -> dCDP + Water + Oxidized thioredoxin | cytosol | 1.17.4.1 | ECTW06591_RS12335 or (ECTW06591_RS10065 and ECTW06591_RS10070 and ECTW06591_RS10060) or ECTW06591_RS12340 | -
Deoxyguanylate Kinase (dGMP:ATP) | ATP + dGMP <-> ADP + dGDP | cytosol | 2.7.4.12, 2.7.4.13, 2.7.4.8 | ECTW06591_RS05190 or ECTW06591_RS02735 | -
adenylate kinase (dGTP) | AMP + dGTP <-> ADP + dGDP | cytosol | - | 1005515.3.295_17.peg | -
Nucleoside-Diphosphate Kinase (ATP:dGDP) | ATP + dGDP <-> ADP + dGTP | cytosol | 2.7.4.6 | ECTW06591_RS10855 | -
Deoxyuridine Kinase (ATP:Deoxyuridine) | ATP + Deoxyuridine -> ADP + dUMP + proton | cytosol | 2.7.1.145, 2.7.1.21 | ECTW06591_RS19025 | -
Thymidylate Synthase | dUMP + 5,10-Methylenetetrahydrofolate -> 7,8-Dihydrofolate + dTMP | cytosol | 2.1.1.45 | 1005515.3.3481_20.peg | -
DTMP Kinase | ATP + dTMP -> ADP + dTDP | cytosol | 2.7.4.12, 2.7.4.13, 2.7.4.9 | ECTW06591_RS19730 | -
adenylate kinase (dTTP) | AMP + dTTP <-> ADP + dTDP | cytosol | - | 1005515.3.295_17.peg | -
Nucleoside-Diphosphate Kinase (ATP:dTDP) | ATP + dTDP <-> ADP + dTTP | cytosol | 2.7.4.6 | ECTW06591_RS10855 | -
Deoxyuridine Phosphorylase | Deoxyuridine + hydrogenphosphate <-> 2-Deoxy-D-ribose 1-phosphate + uracil | cytosol | 2.4.2.1, 2.4.2.2, 2.4.2.3, 2.4.2.4 | ECTW06591_RS01425 | -
guanosine-5-triphosphate,3-diphosphate diphosphatase | Guanosine 3-diphosphate 5-triphosphate + Water -> proton + hydrogenphosphate + Guanosine 3,5-bis(diphosphate) | cytosol | 3.6.1.40 | ECTW06591_RS04160 | -
guanosine-3,5-bis(diphosphate) 3-diphosphatase | Water + Guanosine 3,5-bis(diphosphate) -> GDP + Diphosphate | cytosol | 3.1.7.2 | ECTW06591_RS05180 or ECTW06591_RS09520 | -
Inosine hydrolase | Water + Inosine -> Hypoxanthine + D-ribose | cytosol | 3.2.2.8 | ECTW06591_RS01195 or ECTW06591_RS12660 | -
Nucleoside-Diphosphate Kinase (ATP:GDP) | ATP + GDP <-> ADP + GTP | cytosol | 2.7.4.6 | ECTW06591_RS10855 | -
5-Nucleotidase (dAMP) | dAMP(2-) + Water -> 2-deoxyadenosine + hydrogenphosphate | cytosol | 3.1.3.5, 3.1.3.89 | ECTW06591_RS23780 | -
Deoxyadenosine Deaminase | 2-deoxyadenosine + Water + proton -> Deoxyinosine + Ammonium | cytosol | 3.5.4.4 | ECTW06591_RS16010 | -
5-Nucleotidase (AMP) | AMP + Water -> Adenosine + hydrogenphosphate | cytosol | 3.1.3.5 | ECTW06591_RS23780 | -
5-Nucleotidase (dGMP) | dGMP + Water -> Deoxyguanosine + hydrogenphosphate | cytosol | 3.1.3.5, 3.1.3.89 | ECTW06591_RS23780 | -
Ribonucleoside-Diphosphate Reductase (ADP) | ADP + Reduced thioredoxin -> dADP + Water + Oxidized thioredoxin | cytosol | 1.17.4.1 | ECTW06591_RS12335 or (ECTW06591_RS10060 and ECTW06591_RS10070 and ECTW06591_RS10065) or ECTW06591_RS12340 | -
adenylate kinase (dATP) | AMP + dATP <-> ADP + dADP | cytosol | - | 1005515.3.295_17.peg | -
guanylate kinase (GMPdATP) | dATP + GMP <-> dADP + GDP | cytosol | 2.7.4.8 | ECTW06591_RS05190 or ECTW06591_RS02735 | -
Nucleoside-Diphosphate Kinase (ATP:dADP) | ATP + dADP <-> ADP + dATP | cytosol | 2.7.4.6 | ECTW06591_RS10855 | -
ATP:AMP Phosphotransferase Ec:2.7.4.11 | ATP + dAMP(2-) <-> ADP + dADP | cytosol | 2.7.4.11 | ECTW06591_RS23810 | -
Ribonucleoside-Diphosphate Reductase (GDP) | GDP + Reduced thioredoxin -> dGDP + Water + Oxidized thioredoxin | cytosol | 1.17.4.1 | ECTW06591_RS12335 or (ECTW06591_RS10070 and ECTW06591_RS10065 and ECTW06591_RS10060) or ECTW06591_RS12340 | -
Ribonucleoside-Diphosphate Reductase (UDP) | Reduced thioredoxin + UDP -> dUDP + Water + Oxidized thioredoxin | cytosol | 1.17.4.1 | ECTW06591_RS12335 or (ECTW06591_RS10060 and ECTW06591_RS10070 and ECTW06591_RS10065) or ECTW06591_RS12340 | -
ribonucleoside-triphosphate reductase (ATP) | ATP + Reduced thioredoxin -> dATP + Water + Oxidized thioredoxin | cytosol | 1.17.4.2 | ECTW06591_RS02015 | -
ribonucleoside-triphosphate reductase (GTP) | GTP + Reduced thioredoxin -> dGTP + Water + Oxidized thioredoxin | cytosol | 1.17.4.2 | ECTW06591_RS02015 | -
Sulfate Adenylyltransferase | ATP + proton + sulfate -> 5-adenylyl sulfate(2-) + Diphosphate | cytosol | 2.7.7.4 | 1005515.3.3397_9.peg or 1005515.3.3398_10.peg | -
Adenylyl-Sulfate Kinase | 5-adenylyl sulfate(2-) + ATP -> ADP + proton + Phosphoadenosine phosphosulfate | cytosol | 2.7.1.25 | 1005515.3.3396.peg | -
Thymidine Kinase (ATP:Thymidine) | ATP + Thymidine -> ADP + dTMP + proton | cytosol | 2.7.1.145, 2.7.1.21 | ECTW06591_RS19025 | -
UMP Kinase | ATP + UMP <-> ADP + UDP | cytosol | 2.7.4.14, 2.7.4.22, 2.7.4.4 | - | -
Adenylosuccinate Synthase | L-aspartate + GTP + IMP -> N6-(1,2-Dicarboxyethyl)-AMP + GDP + 2 proton + hydrogenphosphate | cytosol | 6.3.4.4 | 1005515.3.4962.peg | -
ITPcytidine 5-phosphotransferase | Cytidine + ITP(3-) -> CMP + proton + IDP(3-) | cytosol | 2.7.4.14 | ECTW06591_RS20965 | -
Nucleoside-Diphosphate Kinase (ATP:IDP) | ATP + IDP(3-) <-> ADP + ITP(3-) | cytosol | 2.7.4.6 | ECTW06591_RS10855 | -
Guanylate Kinase (GMP:ATP) | ATP + GMP <-> ADP + GDP | cytosol | 2.7.4.8 | ECTW06591_RS02735 or ECTW06591_RS05190 | -
GMP Reductase | GMP + 2 proton + Nicotinamide adenine dinucleotide phosphate - reduced -> IMP + Nicotinamide adenine dinucleotide phosphate + Ammonium | cytosol | 1.7.1.7 | 1005515.3.5275.peg | -
IMP Dehydrogenase | Water + IMP + Nicotinamide adenine dinucleotide -> proton + Nicotinamide adenine dinucleotide - reduced + Xanthosine 5-phosphate | cytosol | 1.1.1.205 | 1005515.3.3135_19.peg | -
GMP Synthase | ATP + L-glutamine + Water + Xanthosine 5-phosphate -> AMP + L-glutamate + GMP + 2 proton + Diphosphate | cytosol | 6.3.5.2 | 1005515.3.3136_17.peg | -
5-Nucleotidase (GMP) | GMP + Water -> Guanosine + hydrogenphosphate | cytosol | 3.1.3.5 | ECTW06591_RS23780 | -
Guanosine ribohydrolase | Guanosine + Water -> Guanine + D-ribose | cytosol | 3.2.2.1 | ECTW06591_RS01195 or ECTW06591_RS12660 | -
guanosine kinase | ATP + Guanosine -> ADP + GMP + proton | cytosol | 2.7.1.73 | ECTW06591_RS23795 | -
5-Nucleotidase (XMP) | Water + Xanthosine 5-phosphate -> hydrogenphosphate + xanthosine | cytosol | 3.1.3.5 | ECTW06591_RS23780 | -
Xanthosine hydrolase | Water + xanthosine -> D-ribose + Xanthine | cytosol | 3.2.2.8 | ECTW06591_RS01195 or ECTW06591_RS12660 | -